Chlorocyclohexane and chlorobenzene degradation in an organism or community that the file does not name
Subsystem of 1496.3127.PATRIC.KEGGprot.bhi (csbl/cdifficile_diet_interactions), a genome-scale metabolic model of an organism or community that the file does not name. It holds 7 reactions and 4 genes.
The model file names no subsystems; reactions are grouped by the subsystem or pathway that their identifiers have in BiGG, VMH, KEGG or MetaCyc, so a group may be only a fragment of its pathway.
The model names genes by KEGG entries, such as pdx:Psed_0821. These are probably homologs, not this organism's own genes.

1. rxn03691 (rxn03691_c), EC 5.5.1.1
   3-Chloro-cis,cis-muconate + H+ <=> Protoanemonin + Cl- + CO2  (cytosol)
   Genes: pdx:Psed_0821

2. Chloroacetic acid halidohydrolase (rxn03599_c), EC 3.8.1.2, 3.8.1.3
   H2O + Chloroacetic acid <=> Glycolate + H+ + Cl-  (cytosol)
   Genes: cdc:CD196_1657

3. Protoanemonin lactonohydrolase (rxn03800_c), EC 3.1.1.45
   H2O + Protoanemonin <=> cis-Acetylacrylate + H+  (cytosol)
   Genes: mgy:MGMSRv2__3679 or pla:Plav_2252

4. 4-carboxymethylenebut-2-en-4-olide lactonohydrolase (rxn38509_c), EC 3.1.1.45
   trans-4-Carboxymethylenebut-2-en-4-olide + H2O <=> Maleylacetate + H+  (cytosol)
   Genes: mgy:MGMSRv2__3679 or pla:Plav_2252

5. 4-Carboxymethylenebut-2-en-4-olide lactonohydrolase (rxn38059_c), EC 3.1.1.45
   4-Carboxymethylenebut-2-en-4-olide + H2O <=> H+ + Maleylacetate  (cytosol)
   Genes: mgy:MGMSRv2__3679 or pla:Plav_2252

6. 4-carboxymethylenebut-2-en-4-olide lactonohydrolase (rxn04650_c), EC 3.1.1.45
   2,5-Dichloro-carboxymethylenebut-2-en-4-olide + H2O => 2,5-Dichloro-4-oxohex-2-enedioate + H+  (cytosol)
   Genes: mgy:MGMSRv2__3679 or pla:Plav_2252

7. 2,3,5-trichlorodienelactone lactonohydrolase (rxn15998_c), EC 3.1.1.45
   2,3,5-Trichlorodienelactone + H2O => 2,3,5-Trichloromaleylacetate + H+  (cytosol)
   Genes: mgy:MGMSRv2__3679 or pla:Plav_2252

Genes: pdx:Psed_0821, cdc:CD196_1657, mgy:MGMSRv2__3679, pla:Plav_2252